A KEGG organism pathway
Organism: Bartonella australis (Prokaryotes > Bacteria > Alphaproteobacteria > Bartonella)
Projected from a reference pathway through KEGG orthologs, so not all of it need apply to this organism.

[Reaction sequence 1]
Step 1: D-Fructose 6-phosphate => D-Glucosamine 6-phosphate. L-Glutamine + D-Fructose 6-phosphate <=> L-Glutamate + D-Glucosamine 6-phosphate (R00768, EC 2.6.1.16). Catalysed by glutamine---fructose-6-phosphate transaminase (isomerizing): glmS (BAnh1_07290).
Step 2: D-Glucosamine 6-phosphate => alpha-D-Glucosamine 1-phosphate. alpha-D-Glucosamine 1-phosphate <=> D-Glucosamine 6-phosphate (R02060, EC 5.4.2.10). Catalysed by phosphoglucosamine mutase: glmM (BAnh1_11320).
Step 3: alpha-D-Glucosamine 1-phosphate => N-Acetyl-alpha-D-glucosamine 1-phosphate. Acetyl-CoA + alpha-D-Glucosamine 1-phosphate <=> CoA + N-Acetyl-alpha-D-glucosamine 1-phosphate (R05332, EC 2.3.1.157). Catalysed by bifunctional UDP-N-acetylglucosamine pyrophosphorylase / glucosamine-1-phosphate N-acetyltransferase: glmU (BAnh1_07300).
Step 4: N-Acetyl-alpha-D-glucosamine 1-phosphate => UDP-N-acetyl-alpha-D-glucosamine. UTP + N-Acetyl-alpha-D-glucosamine 1-phosphate <=> Diphosphate + UDP-N-acetyl-alpha-D-glucosamine (R00416, EC 2.7.7.23). Catalysed by bifunctional UDP-N-acetylglucosamine pyrophosphorylase / glucosamine-1-phosphate N-acetyltransferase: glmU.
Step 5: UDP-N-acetyl-alpha-D-glucosamine => UDP-N-acetyl-3-(1-carboxyvinyl)-D-glucosamine. Phosphoenolpyruvate + UDP-N-acetyl-alpha-D-glucosamine <=> UDP-N-acetyl-3-(1-carboxyvinyl)-D-glucosamine + Orthophosphate (R00660, EC 2.5.1.7). Catalysed by UDP-N-acetylglucosamine 1-carboxyvinyltransferase: murA (BAnh1_11050).
Step 6: UDP-N-acetyl-3-(1-carboxyvinyl)-D-glucosamine => UDP-N-acetylmuramate. UDP-N-acetylmuramate + NAD+ <=> UDP-N-acetyl-3-(1-carboxyvinyl)-D-glucosamine + NADH + H+ (R03191, EC 1.3.1.98). Catalysed by UDP-N-acetylmuramate dehydrogenase: murB (BAnh1_08380). Alternatively: UDP-N-acetylmuramate + NADP+ <=> UDP-N-acetyl-3-(1-carboxyvinyl)-D-glucosamine + NADPH + H+ (R03192, EC 1.3.1.98). Catalysed by UDP-N-acetylmuramate dehydrogenase: murB.

[Reaction sequence 2 (genes listed for only part of it)]
Step 1: D-Ribulose 5-phosphate => D-Arabinose 5-phosphate. D-Arabinose 5-phosphate <=> D-Ribulose 5-phosphate (R01530, EC 5.3.1.13). Catalysed by arabinose-5-phosphate isomerase: kpaF (BAnh1_03020).
Step 2: D-Arabinose 5-phosphate => 3-Deoxy-D-manno-octulosonate 8-phosphate. 3-Deoxy-D-manno-octulosonate 8-phosphate + Orthophosphate <=> Phosphoenolpyruvate + D-Arabinose 5-phosphate + H2O (R03254, EC 2.5.1.55). Catalysed by 2-dehydro-3-deoxyphosphooctonate aldolase (KDO 8-P synthase): kdsA (BAnh1_04950).
Step 3: 3-Deoxy-D-manno-octulosonate 8-phosphate => 3-Deoxy-D-manno-octulosonate. Reaction R03350. No gene is listed for this step.
Step 4: 3-Deoxy-D-manno-octulosonate => CMP-3-deoxy-D-manno-octulosonate. CTP + 3-Deoxy-D-manno-octulosonate <=> Diphosphate + CMP-3-deoxy-D-manno-octulosonate (R03351, EC 2.7.7.38). Catalysed by 3-deoxy-manno-octulosonate cytidylyltransferase (CMP-KDO synthetase): kdsB (BAnh1_01620).

[Further reactions]
* UDP-2-acetamido-2-deoxy-alpha-D-ribo-hex-3-uluronate => UDP-2-acetamido-3-amino-2,3-dideoxy-alpha-D-glucuronate. UDP-2-acetamido-2-deoxy-alpha-D-ribo-hex-3-uluronate + L-Glutamate <=> UDP-2-acetamido-3-amino-2,3-dideoxy-alpha-D-glucuronate + 2-Oxoglutarate (R10141, EC 2.6.1.98). Catalysed by UDP-2-acetamido-2-deoxy-ribo-hexuluronate aminotransferase: BAnh1_09080.
* alpha-D-Glucose 6-phosphate => D-Glucose 1-phosphate. D-Glucose 1-phosphate <=> alpha-D-Glucose 6-phosphate (R00959, EC 5.4.2.2). Catalysed by phosphoglucomutase: pgm (BAnh1_10480).

The pathway described above: Biosynthesis of nucleotide sugars - Bartonella australis
KEGG pathway baus01250
Class: Pathway map

[Modules complete in this genome]
* UDP-GlcNAc biosynthesis, prokaryotes, Fru-6P => UDP-GlcNAc (M00909)
* UDP-MurNAc biosynthesis, Fru-6P => UDP-MurNAc (M00995)
